One subsystem of . (ModelSEED/MicrobiomeNotebooks), a genome-scale metabolic model of Blautia wexlerae DSM 19850: 8 reactions and 9 genes.
The model file names no subsystems; reactions are grouped by the subsystem or pathway that their identifiers have in BiGG, VMH, KEGG or MetaCyc, so a group may be only a fragment of its pathway.

1. (S)-malate:NAD+ oxidoreductase, EC 1.1.1.299, 1.1.1.37
   NAD + L-Malate <=> NADH + Oxaloacetate + H+  (cytosol)
   Genes: NMGHJI_21180

2. acetyl-CoA:oxaloacetate C-acetyltransferase (thioester-hydrolysing), EC 2.3.3.1, 2.3.3.16, 2.3.3.3
   H2O + Acetyl-CoA + Oxaloacetate => CoA + H+ + Citrate  (cytosol)
   Genes: NMGHJI_09465 or NMGHJI_11775

3. citrate hydro-lyase (cis-aconitate-forming), EC 4.2.1.3, 4.2.1.4
   Citrate <=> H2O + cis-Aconitate  (cytosol)
   Genes: NMGHJI_18245

4. isocitrate hydro-lyase (cis-aconitate-forming), EC 4.2.1.3
   Isocitrate <=> H2O + cis-Aconitate  (cytosol)
   Genes: NMGHJI_18245

5. (S)-malate hydro-lyase (fumarate-forming), EC 4.2.1.2
   L-Malate <=> H2O + Fumarate  (cytosol)
   Genes: NMGHJI_09275 or NMGHJI_14770 or NMGHJI_09270 or NMGHJI_14775

6. Isocitrate:NADP+ oxidoreductase (decarboxylating), EC 1.1.1.42
   NADP + Isocitrate <=> NADPH + H+ + Oxalosuccinate  (cytosol)
   Genes: NMGHJI_13630

7. oxalosuccinate carboxy-lyase (2-oxoglutarate-forming), EC 1.1.1.42, 4.1.1.-
   H+ + Oxalosuccinate => CO2 + 2-Oxoglutarate  (cytosol)
   Genes: NMGHJI_13630

8. Succinate:CoA ligase (ADP-forming), EC 6.2.1.5
   ATP + CoA + Succinate => ADP + Phosphate + Succinyl-CoA  (cytosol)

Genes: NMGHJI_13630, NMGHJI_21180, NMGHJI_09275, NMGHJI_14770, NMGHJI_09270, NMGHJI_14775, NMGHJI_18245, NMGHJI_09465, NMGHJI_11775

Subsystem: Citrate cycle (TCA cycle)